One subsystem of SRR9222053.asm1 (Gibbons-Lab/2021_microbiome_course_data), a genome-scale metabolic model of an organism or community that the file does not name: 19 reactions and 17 genes.
The model file names no subsystems; reactions are grouped by the subsystem or pathway that their identifiers have in BiGG, VMH, KEGG or MetaCyc, so a group may be only a fragment of its pathway.

reaction | equation | compartment | EC | gene rule | PMID
4-(cytidine 5'-diphospho)-2-C-methyl-D-erythritol kinase | 4-(cytidine 5'-diphospho)-2-C-methyl-D-erythritol + ATP => 2-phospho-4-(cytidine 5'-diphospho)-2-C-methyl-D-erythritol + ADP + H+ | cytosol | - | - | -
Dephospho-CoA kinase | ATP + Dephospho-CoA => ADP + CoA + H+ | cytosol | - | k141_177_204 | -
ATP:GTP 3'-diphosphotransferase | ATP + GTP => AMP + Guanosine 3'-diphosphate 5'-triphosphate + H+ | cytosol | 2.7.6.5 | k141_564_70 or k141_665_43 | -
6-hydroxymethyl-dihydropterin pyrophosphokinase | 6-hydroxymethyl dihydropterin + ATP => 6-hydroxymethyl-dihydropterin pyrophosphate + AMP + H+ | cytosol | - | k141_564_114 | -
Lipoate-ATP adenylate transferase | ATP + H+ + Lipoate => Lipoyl-AMP + Diphosphate | cytosol | - | k141_665_105 | -
Mevalonate kinase (atp) | ATP + R Mevalonate => R 5 Phosphomevalonate + ADP + H+ | cytosol | - | k141_177_107 | -
NAD kinase | ATP + NAD+ => ADP + NADP+ + H+ | cytosol | - | k141_665_44 | -
Nucleotide phosphatase | Nicotinate D-ribonucleoside + Phosphate <=> Nicotinate + Alpha-D-Ribose 1-phosphate + H+ | cytosol | - | k141_694_10 | -
Purine-nucleoside phosphorylase | Phosphate + N Ribosylnicotinamide <=> Nicotinamide + Alpha-D-Ribose 1-phosphate + H+ | cytosol | - | k141_694_10 | -
Phosphopantothenate-cysteine ligase | D-4'-Phosphopantothenate + CTP + L-Cysteine => N-((R)-4-Phosphopantothenoyl)-L-cysteine + CMP + Diphosphate + H+ | cytosol | - | k141_665_51 | -
Pyridoxal kinase | ATP + Pyridoxal => ADP + Pyridoxal 5'-phosphate + H+ | cytosol | - | - | -
Riboflavin kinase | ATP + Riboflavin C17H20N4O6 => ADP + FMN C17H19N4O9P + H+ | cytosol | - | k141_693_142 | -
FMN adenylyltransferase | ATP + FMN C17H19N4O9P + H+ => FAD + Diphosphate | cytosol | - | k141_693_142 | -
Staphyloferrin A Mediated Iron Acquisition | Fe2+ + Staphyloferrin A <=> Iron bound extracellular staphyloferrin A | extracellular space | - | k141_564_63 | -
Staphyloferrin B Mediated Iron Acquisition | Fe2+ + Staphyloferrin B <=> Iron bound extracellular staphyloferrin B | extracellular space | - | k141_564_63 | -
Superoxide dismutase | 2 Superoxide anion + 2 H+ => Hydrogen peroxide + O2 | cytosol | - | k141_693_61 | -
Hydrogen peroxide reductase (thioredoxin) | Hydrogen peroxide + Reduced thioredoxin => 2 H2O + Oxidized thioredoxin | cytosol | 1.11.1.15, 1.11.1.16 | k141_484_4 or k141_672_100 or k141_672_3 or (k141_484_4 and k141_672_3) or (k141_672_100 and k141_672_3) | -
Thiazole phosphate synthesis | ATP + L-Cysteine + 1-deoxy-D-xylulose 5-phosphate + L-Tyrosine => 4-Hydroxy-benzyl alcohol + 4-Methyl-5-(2-phosphoethyl)-thiazole + L-Alanine + AMP + CO2 + H2O + Diphosphate + H+ | cytosol | - | k141_665_40 | -
Thiamine diphosphokinase | ATP + Thiamin => AMP + Thiamine diphosphate + H+ | cytosol | - | k141_177_185 | -

Subsystem: Cofactor and Prosthetic Group Metabolism